glycolysis V (Pyrococcus) in an organism or community that the file does not name
Subsystem of filtered-Reactions.tbl (DriesClose/Validation-PaRMMoSaHN), a genome-scale metabolic model of an organism or community that the file does not name. It holds 19 reactions and 6 genes.

- 2-Phospho-D-glycerate <=> H2O + Phosphoenolpyruvate in the cytosol. 2-phospho-D-glycerate hydro-lyase (phosphoenolpyruvate-forming) (EC 4.2.1.11), encoded by EABAIN_01580 or EABAIN_03285.
- H+ + ADP + Phosphoenolpyruvate => Pyruvate + ATP in the cytosol. ATP:pyruvate 2-O-phosphotransferase (EC 2.7.1.40), encoded by EABAIN_07170.
- H+ + Phosphoenolpyruvate + GDP => Pyruvate + GTP in the cytosol. GTP:pyruvate 2-O-phosphotransferase (EC 2.7.1.40), encoded by EABAIN_07170.
- H+ + Phosphoenolpyruvate + CDP => Pyruvate + CTP in the cytosol. CTP:pyruvate 2-O-phosphotransferase (EC 2.7.1.40), encoded by EABAIN_07170.
- H+ + UDP + Phosphoenolpyruvate => Pyruvate + UTP in the cytosol. UTP:pyruvate 2-O-phosphotransferase (EC 2.7.1.40), encoded by EABAIN_07170.
- H+ + Phosphoenolpyruvate + IDP => Pyruvate + ITP in the cytosol. ITP:pyruvate 2-O-phosphotransferase (EC 2.7.1.40), encoded by EABAIN_07170.
- H+ + Phosphoenolpyruvate + dADP => Pyruvate + dATP in the cytosol. dATP:pyruvate 2-O-phosphotransferase (EC 2.7.1.40), encoded by EABAIN_07170.
- H+ + Phosphoenolpyruvate + dGDP => Pyruvate + dGTP in the cytosol. dGTP:pyruvate 2-O-phosphotransferase (EC 2.7.1.40), encoded by EABAIN_07170.
- H+ + Phosphoenolpyruvate + NDP => Pyruvate + NTP in the cytosol. NTP:pyruvate O2-phosphotransferase (EC 2.7.1.40), encoded by EABAIN_07170.
- D-glucose-6-phosphate <=> D-fructose-6-phosphate in the cytosol. D-glucose-6-phosphate aldose-ketose-isomerase (EC 5.3.1.9), encoded by EABAIN_11900.
- beta-D-Glucose 6-phosphate <=> D-fructose-6-phosphate in the cytosol. beta-D-Glucose 6-phosphate ketol-isomerase (EC 5.3.1.9), encoded by EABAIN_11900.
- D-fructose-1,6-bisphosphate <=> Glycerone-phosphate + Glyceraldehyde3-phosphate in the cytosol. D-fructose-1,6-bisphosphate D-glyceraldehyde-3-phosphate-lyase (glycerone-phosphate-forming) (EC 4.1.2.13, 4.1.2.7), encoded by EABAIN_10665.
- Glyceraldehyde3-phosphate <=> Glycerone-phosphate in the cytosol. D-glyceraldehyde-3-phosphate aldose-ketose-isomerase (EC 5.3.1.1), encoded by EABAIN_06045.
- Sedoheptulose 1,7-bisphosphate <=> Glycerone-phosphate + D-Erythrose4-phosphate in the cytosol. Sedoheptulose 1,7-bisphosphate D-glyceraldehyde-3-phosphate-lyase (EC 4.1.2.13, 4.1.2.7), encoded by EABAIN_10665.
- D-fructose-1-phosphate <=> Glycerone-phosphate + D-Glyceraldehyde in the cytosol. D-Fructose 1-phosphate D-glyceraldehyde-3-phosphate-lyase (EC 4.1.2.13, 4.1.2.7), encoded by EABAIN_10665.
- 1,6-di-O-phosphonato-beta-D-fructofuranose <=> Glycerone-phosphate + Glyceraldehyde3-phosphate in the cytosol. beta-D-fructose-1,6-bisphosphate D-glyceraldehyde-3-phosphate-lyase (glycerone-phosphate-forming) (EC 4.1.2.13, 4.1.2.7), encoded by EABAIN_10665.
- D-glucose-6-phosphate <=> beta-D-Glucose 6-phosphate in the cytosol. alpha-D-Glucose 6-phosphate ketol-isomerase (EC 5.3.1.9), encoded by EABAIN_11900.
- 3-Phospho-D-erythronate <=> H2O + Phosphoenol-4-deoxy-3-tetrulosonate in the cytosol. 3-Phospho-D-erythronate hydro-lyase (EC 4.2.1.11), encoded by EABAIN_01580 or EABAIN_03285.
- 6-O-phosphonato-alpha-D-glucopyranose <=> 6-O-phosphonato-beta-D-fructofuranose in the cytosol. alpha-D-Glucose 6-phosphate ketol-isomerase (EC 5.3.1.9), encoded by EABAIN_11900.

Genes: EABAIN_07170, EABAIN_01580, EABAIN_03285, EABAIN_11900, EABAIN_06045, EABAIN_10665